One subsystem of UTI89 (PaulineGHG/aucomana), a genome-scale metabolic model of an organism or community that the file does not name: 4 reactions and 8 genes.

1. carbamoyl-phosphate synthase
   2 ATP + hydrogencarbonate + L-glutamine + H2O → L-glutamate + carbamoyl phosphate + 2 ADP + phosphate + 2 H+  (cytosol)
   Genes: (UTI89_C0037) or (UTI89_C0036)

2. ornithine carbamoyltransferase
   L-ornithine + carbamoyl phosphate ⇌ H+ + L-citrulline + phosphate  (cytosol)
   Genes: (UTI89_C4860) or (UTI89_C4855) or (UTI89_C4855 and UTI89_C4860) or (UTI89_C3255)

3. argininosuccinate synthetase
   L-aspartate + ATP + L-citrulline → H+ + L-arginino-succinate + diphosphate + AMP  (cytosol)
   Genes: UTI89_C3604

4. argininosuccinate lyase
   L-arginino-succinate ⇌ fumarate + L-arginine  (cytosol)
   Genes: (UTI89_C4592) or (UTI89_C4551)

Genes: UTI89_C4592, UTI89_C4551, UTI89_C3604, UTI89_C0037, UTI89_C0036, UTI89_C4860, UTI89_C4855, UTI89_C3255

Subsystem: L-arginine biosynthesis I (via L-ornithine)